One subsystem of BbovisT2Bo (maureencarey/paradigm), a genome-scale metabolic model of an organism or community that the file does not name: 6 reactions and 6 genes.
The model file names no subsystems; reactions are grouped by the subsystem or pathway that their identifiers have in BiGG, VMH, KEGG or MetaCyc, so a group may be only a fragment of its pathway.

reaction | equation | compartment | EC | gene rule | PMID
UDP N acetylglucosamine diphosphorylase | N-Acetyl-D-glucosamine 1-phosphate + H+ + UTP → Diphosphate + UDP-N-acetyl-D-galactosamine | cytosol | 2.7.7.23 | BBOV_I003580-t26_1-p1 | -
Glutamate synthase (NADPH) | 2-Oxoglutarate + L-Glutamine + H+ + Nicotinamide adenine dinucleotide phosphate - reduced → 2 L-Glutamate + Nicotinamide adenine dinucleotide phosphate | cytosol | 1.4.1.13 | BBOV_I000680-t26_1-p1 | -
Glutamate dehydrogenase  NAD | L-Glutamate + H2O + Nicotinamide adenine dinucleotide → 2-Oxoglutarate + H+ + Nicotinamide adenine dinucleotide - reduced + Ammonium | cytosol | 1.4.1.4, 1.4.1.3, 1.4.1.2 | BBOV_III009680-t26_1-p1 or BBOV_IV010390-t26_1-p1 | -
Glutamate dehydrogenase (NADP) | L-Glutamate + H2O + Nicotinamide adenine dinucleotide phosphate → 2-Oxoglutarate + H+ + Nicotinamide adenine dinucleotide phosphate - reduced + Ammonium | cytosol | 1.4.1.4, 1.4.1.3, 1.4.1.13 | BBOV_IV010390-t26_1-p1 | -
Glutamine synthetase | ATP + L-Glutamate + Ammonium → ADP + L-Glutamine + H+ + Phosphate | cytosol | 6.3.1.2 | - | -
Glutamyl-tRNA(Gln) amidotransferase | ATP + L-Glutamine + L-Glutamyl-tRNA(Gln) + H2O → ADP + L-Glutaminyl-tRNA(Gln) + L-Glutamate + H+ + Phosphate | cytosol | 6.3.5.7 | (BBOV_I001000-t26_1-p1 and BBOV_III009760-t26_1-p1) or BBOV_III009760-t26_1-p1 | -

Genes: BBOV_I000680-t26_1-p1, BBOV_III009680-t26_1-p1, BBOV_IV010390-t26_1-p1, BBOV_I003580-t26_1-p1, BBOV_I001000-t26_1-p1, BBOV_III009760-t26_1-p1

Subsystem: Glutamate metabolism